AGORA2 Enterococcus faecium E1634: genome-scale metabolic model of Enterococcus faecium E1634 (version 2.01)
AGORA2 reconstructs the metabolism of human-associated microbes: drafts from KBase/ModelSEED refined with the DEMETER pipeline (Heinken et al. 2023, PMID 36658342).

The model has 1061 reactions, 950 metabolites and 725 genes. Metabolites by compartment: cytosol 801, extracellular space 149.

Subsystems (reactions, genes):
- Exchange/demand reaction: 162, 113
- Transport, extracellular: 156, 171
- Glycerophospholipid metabolism: 112, 19
- Fatty acid synthesis: 101, 6
- Cell wall biosynthesis: 57, 26
- Nucleotide interconversion: 57, 33
- Glycolysis/gluconeogenesis: 29, 41
- Pentose phosphate pathway: 25, 24
- Pyrimidine synthesis: 22, 16
- Ubiquinone and other terpenoid-quinone biosynthesis: 19, 2
- Peptide metabolism: 18, 3
- Pyruvate metabolism: 15, 18
- Arginine and proline metabolism: 13, 15
- Aminosugar metabolism: 12, 12
- Methionine and cysteine metabolism: 12, 18
- Terpenoid backbone biosynthesis: 12, 5
- Fructose and mannose metabolism: 12, 12
- Pentose and glucuronate interconversions: 11, 11
- Purine synthesis: 11, 12
- Phenylalanine metabolism: 11, 14
- Folate metabolism: 11, 12
- NAD metabolism: 10, 8
- CoA synthesis: 9, 9
- Starch and sucrose metabolism: 9, 10
- Glycine, serine, alanine, and threonine metabolism: 8, 9
- Lysine metabolism: 7, 6
- Purine catabolism: 7, 6
- Valine, leucine, and isoleucine metabolism: 7, 4
- Plant polysaccharide degradation: 7, 3
- Pyrimidine catabolism: 7, 6
- Vitamin B12 metabolism: 6, 0
- Alanine and aspartate metabolism: 6, 8
- Galactose metabolism: 6, 9
- Tyrosine metabolism: 5, 8
- Glutamate metabolism: 5, 5
- Squalene and cholesterol synthesis: 5, 5
- Citric acid cycle: 5, 5
- Thiamine metabolism: 5, 6
- Propanoate metabolism: 4, 4
- Nucleotide salvage pathway: 4, 4
- Glutathione metabolism: 4, 5
- Drug metabolism: 4, 3
- Cholesterol metabolism: 4, 4
- Vitamin B6 metabolism: 4, 6
- Vitamin B2 metabolism: 4, 7
- Bile acid metabolism: 4, 4
- Reactions with no subsystem: 3, 5
- Glyoxylate and dicarboxylate metabolism: 3, 2
- Inositol phosphate metabolism: 3, 1
- Benzoate degradation: 2, 2
- Butanoate metabolism: 2, 1
- Fatty acid oxidation: 2, 3
- Nucleotide sugar metabolism: 2, 3
- Urea cycle: 2, 1
- ROS detoxification: 2, 2
- Phosphonate and phosphinate metabolism: 1, 1
- Ascorbate and aldarate metabolism: 1, 1
- Biotin metabolism: 1, 3
- Heme synthesis: 1, 1
- Heparan sulfate degradation: 1, 2
- tRNA Charging: 1, 1
- Miscellaneous: 1, 0
- Histidine metabolism: 1, 1
- Selenoamino acid metabolism: 1, 1
- Biosynthesis of siderophore group nonribosomal peptides: 1, 2
- Oxidative phosphorylation: 1, 1
- Lipoate metabolism: 1, 1
- Lipopolysaccharide biosynthesis: 1, 1
- Others: 1, 1
- Sulfur metabolism: 1, 2
- Unassigned: 1, 3